# Microbial metabolism in diverse environments - Desulfitobacterium dehalogenans (part 1 of 2)
KEGG pathway ddh01120
Organism: Desulfitobacterium dehalogenans (Prokaryotes > Bacteria > Clostridia > Desulfitobacterium)
Genes are placed on KEGG's reference pathway by orthology. The organism may not use every step.
Class: Pathway map

[Reductive acetyl-CoA pathway (Wood-Ljungdahl pathway) (module M00377, complete in this genome)]
1. CO2 <=> CO. CO + H2O + 2 Oxidized ferredoxin <=> CO2 + 2 Reduced ferredoxin + 2 H+ (R07157, EC 1.2.7.4). Catalysed by anaerobic carbon-monoxide dehydrogenase iron sulfur subunit: Desde_2609, Desde_3263; anaerobic carbon-monoxide dehydrogenase catalytic subunit: Desde_1134, Desde_2256, Desde_3264.
2. From the substrate of step 1: CO2 <=> Formate. Formate + NADP+ <=> CO2 + NADPH + H+ (R00134, EC 1.17.1.10). Catalysed by formate dehydrogenase (NADP+) alpha subunit: Desde_1318.
3. Formate + Tetrahydrofolate <=> 10-Formyltetrahydrofolate. Tetrahydrofolate + Formate + ATP <=> ADP + Orthophosphate + 10-Formyltetrahydrofolate (R00943, EC 6.3.4.3). Catalysed by formate--tetrahydrofolate ligase: Desde_0117, Desde_3683.
4. 10-Formyltetrahydrofolate <=> 5,10-Methenyltetrahydrofolate. 5,10-Methenyltetrahydrofolate + H2O <=> 10-Formyltetrahydrofolate + H+ (R01655, EC 3.5.4.9). Catalysed by methylenetetrahydrofolate dehydrogenase (NADP+) / methenyltetrahydrofolate cyclohydrolase: Desde_2927, Desde_3685.
5. 5,10-Methenyltetrahydrofolate <=> 5,10-Methylenetetrahydrofolate. 5,10-Methylenetetrahydrofolate + NADP+ <=> 5,10-Methenyltetrahydrofolate + NADPH (R01220, EC 1.5.1.5). Catalysed by methylenetetrahydrofolate dehydrogenase (NADP+) / methenyltetrahydrofolate cyclohydrolase: Desde_2927, Desde_3685.
6. 5,10-Methylenetetrahydrofolate <=> 5-Methyltetrahydrofolate. 5-Methyltetrahydrofolate + NAD+ <=> 5,10-Methylenetetrahydrofolate + NADH + H+ (R07168, EC 1.5.1.54). Catalysed by methylenetetrahydrofolate reductase (NADH): Desde_0064.
7. CO + 5-Methyltetrahydrofolate <=> Tetrahydrofolate + Acetyl-CoA. 5-Methyltetrahydrofolate + Co(I) corrinoid protein + H+ <=> Methyl-Co(III) corrinoid protein + Tetrahydrofolate (R02289, EC 2.1.1.258). Catalysed by 5-methyltetrahydrofolate corrinoid/iron sulfur protein methyltransferase: Desde_2049, Desde_2250, Desde_3331, Desde_3948. Then: Acetyl-CoA + Co(I) corrinoid protein + H+ <=> CO + Methyl-Co(III) corrinoid protein + CoA (R08433, EC 2.3.1.169). Catalysed by acetyl-CoA synthase: Desde_2255. Alternatively: Tetrahydrofolate + Acetyl-CoA <=> 5-Methyltetrahydrofolate + CoA + CO (R10243, EC 2.1.1.258, 2.3.1.169). Catalysed by acetyl-CoA decarbonylase/synthase, CODH/ACS complex subunit delta: Desde_2251; acetyl-CoA decarbonylase/synthase, CODH/ACS complex subunit gamma: Desde_2254; acetyl-CoA synthase: Desde_2255; 5-methyltetrahydrofolate corrinoid/iron sulfur protein methyltransferase: Desde_2049, Desde_2250, Desde_3331, Desde_3948.

[Pentose phosphate pathway, non-oxidative phase, fructose-6P => ribose-5P (module M00007, complete in this genome)]
1. D-Fructose 6-phosphate + D-Glyceraldehyde 3-phosphate <=> D-Erythrose 4-phosphate + D-Xylulose 5-phosphate (R01067, EC 2.2.1.1). Catalysed by transketolase: Desde_4056, Desde_4057.
2. D-Erythrose 4-phosphate + D-Fructose 6-phosphate <=> Sedoheptulose 7-phosphate + D-Glyceraldehyde 3-phosphate. Sedoheptulose 7-phosphate + D-Glyceraldehyde 3-phosphate <=> D-Erythrose 4-phosphate + D-Fructose 6-phosphate (R08575, EC 2.2.1.2). Catalysed by transaldolase: Desde_4150.
3. Sedoheptulose 7-phosphate + D-Glyceraldehyde 3-phosphate <=> D-Ribose 5-phosphate + D-Xylulose 5-phosphate (R01641, EC 2.2.1.1). Catalysed by transketolase: Desde_4056, Desde_4057.
4. D-Xylulose 5-phosphate <=> D-Ribulose 5-phosphate. D-Ribulose 5-phosphate <=> D-Xylulose 5-phosphate (R01529, EC 5.1.3.1). Catalysed by ribulose-phosphate 3-epimerase: Desde_3301.
5. D-Ribulose 5-phosphate <=> D-Ribose 5-phosphate. D-Ribose 5-phosphate <=> D-Ribulose 5-phosphate (R01056, EC 5.3.1.6). Catalysed by ribose 5-phosphate isomerase B: Desde_4141.

[Phosphate acetyltransferase-acetate kinase pathway, acetyl-CoA => acetate (module M00579, complete in this genome)]
1. Acetyl-CoA <=> Acetyl phosphate. Acetyl-CoA + Orthophosphate <=> CoA + Acetyl phosphate (R00230, EC 2.3.1.8). Catalysed by putative phosphotransacetylase: Desde_0353, Desde_3400.
2. Acetyl phosphate <=> Acetate. ATP + Acetate <=> ADP + Acetyl phosphate (R00315, EC 2.7.2.1). Catalysed by acetate kinase: Desde_3286.

[Reductive pentose phosphate cycle (Calvin cycle) (module M00165, partly present)]
1. CO2 + D-Ribulose 1,5-bisphosphate <=> 3-Phospho-D-glycerate. Reaction R00024. No gene is listed for this step.
2. 3-Phospho-D-glycerate <=> 3-Phospho-D-glyceroyl phosphate. ATP + 3-Phospho-D-glycerate <=> ADP + 3-Phospho-D-glyceroyl phosphate (R01512, EC 2.7.2.3). Catalysed by phosphoglycerate kinase: Desde_4033.
3. 3-Phospho-D-glyceroyl phosphate <=> D-Glyceraldehyde 3-phosphate. D-Glyceraldehyde 3-phosphate + Orthophosphate + NAD+ <=> 3-Phospho-D-glyceroyl phosphate + NADH + H+ (R01061, EC 1.2.1.12). Catalysed by glyceraldehyde 3-phosphate dehydrogenase (phosphorylating): Desde_2214, Desde_2239.
4. D-Glyceraldehyde 3-phosphate <=> Glycerone phosphate (R01015, EC 5.3.1.1). Catalysed by triosephosphate isomerase (TIM): Desde_4032.
5. D-Glyceraldehyde 3-phosphate + Glycerone phosphate <=> D-Fructose 1,6-bisphosphate. D-Fructose 1,6-bisphosphate <=> Glycerone phosphate + D-Glyceraldehyde 3-phosphate (R01068, EC 4.1.2.13). Catalysed by fructose-bisphosphate aldolase, class II: Desde_4151.
6. D-Fructose 1,6-bisphosphate <=> D-Fructose 6-phosphate. D-Fructose 1,6-bisphosphate + H2O <=> D-Fructose 6-phosphate + Orthophosphate (R00762, EC 3.1.3.11). Catalysed by fructose-1,6-bisphosphatase II: Desde_4149.
7. D-Fructose 6-phosphate + D-Glyceraldehyde 3-phosphate <=> D-Erythrose 4-phosphate + D-Xylulose 5-phosphate. Reaction R01067 (Desde_4056, Desde_4057), as in step 1 of module M00007.
8. D-Erythrose 4-phosphate + Glycerone phosphate <=> Sedoheptulose 1,7-bisphosphate. Sedoheptulose 1,7-bisphosphate <=> Glycerone phosphate + D-Erythrose 4-phosphate (R01829, EC 4.1.2.13). Catalysed by fructose-bisphosphate aldolase, class II: Desde_4151.
9. From the product of step 7: D-Erythrose 4-phosphate + D-Fructose 6-phosphate <=> Sedoheptulose 7-phosphate + D-Glyceraldehyde 3-phosphate. Reaction R08575 (Desde_4150), as in step 2 of module M00007.
10. From the product of step 8: Sedoheptulose 1,7-bisphosphate <=> Sedoheptulose 7-phosphate. Reaction R01845. No gene is listed for this step.
11. Sedoheptulose 7-phosphate + D-Glyceraldehyde 3-phosphate <=> D-Ribose 5-phosphate + D-Xylulose 5-phosphate. Reaction R01641 (Desde_4056, Desde_4057), as in step 3 of module M00007.
12. D-Ribose 5-phosphate <=> D-Ribulose 5-phosphate. Reaction R01056 (Desde_4141), as in step 5 of module M00007.
13. From the product of step 11: D-Xylulose 5-phosphate <=> D-Ribulose 5-phosphate. Reaction R01529 (Desde_3301), as in step 4 of module M00007.
14. D-Ribulose 5-phosphate <=> D-Ribulose 1,5-bisphosphate. Reaction R01523. No gene is listed for this step.

[Reductive citrate cycle (Arnon-Buchanan cycle) (module M00173, partly present)]
1. Acetyl-CoA <=> Pyruvate. 2 Reduced ferredoxin + Acetyl-CoA + CO2 + 2 H+ <=> 2 Oxidized ferredoxin + Pyruvate + CoA (R01196, EC 1.2.7.1). Catalysed by pyruvate ferredoxin oxidoreductase alpha subunit: Desde_2139; pyruvate ferredoxin oxidoreductase beta subunit: Desde_2140; pyruvate ferredoxin oxidoreductase delta subunit: Desde_2138; pyruvate ferredoxin oxidoreductase gamma subunit: Desde_2141; pyruvate-ferredoxin/flavodoxin oxidoreductase: Desde_0040, Desde_4078. Alternatively: Pyruvate + CoA + Oxidized flavodoxin <=> Acetyl-CoA + CO2 + Reduced flavodoxin (R10866, EC 1.2.8.1). Catalysed by pyruvate-ferredoxin/flavodoxin oxidoreductase: Desde_0040, Desde_4078.
2. Pyruvate <=> Phosphoenolpyruvate. ATP + Pyruvate + Orthophosphate <=> AMP + Phosphoenolpyruvate + Diphosphate (R00206, EC 2.7.9.1). Catalysed by pyruvate, orthophosphate dikinase: Desde_3617.
3. Phosphoenolpyruvate <=> Oxaloacetate. Reaction R00345. No gene is listed for this step.
4. Oxaloacetate <=> (S)-Malate. Reaction R00342. No gene is listed for this step.
5. (S)-Malate <=> Fumarate. (S)-Malate <=> Fumarate + H2O (R01082, EC 4.2.1.2). Catalysed by fumarate hydratase subunit alpha: Desde_3776; fumarate hydratase subunit beta: Desde_3775.
6. Fumarate <=> Succinate. Quinone + Succinate <=> Hydroquinone + Fumarate (R02164, EC 1.3.5.1). Catalysed by succinate dehydrogenase flavoprotein subunit: Desde_0617; succinate dehydrogenase iron-sulfur subunit: Desde_0618; succinate dehydrogenase cytochrome b subunit: Desde_0616.
7. Succinate <=> Succinyl-CoA. ATP + Succinate + CoA <=> ADP + Orthophosphate + Succinyl-CoA (R00405, EC 6.2.1.5). Catalysed by succinyl-CoA synthetase alpha subunit: Desde_2556; succinyl-CoA synthetase beta subunit: Desde_2558.
8. Succinyl-CoA <=> 2-Oxoglutarate. Reaction R01197. No gene is listed for this step.
9. 2-Oxoglutarate <=> Isocitrate. Isocitrate + NADP+ <=> 2-Oxoglutarate + CO2 + NADPH + H+ (R00267, EC 1.1.1.42). Catalysed by isocitrate dehydrogenase: Desde_1423.
10. Isocitrate <=> cis-Aconitate. Isocitrate <=> cis-Aconitate + H2O (R01900, EC 4.2.1.3). Catalysed by aconitate hydratase: Desde_1019.
11. cis-Aconitate <=> Citrate. Citrate <=> cis-Aconitate + H2O (R01325, EC 4.2.1.3). Catalysed by aconitate hydratase: Desde_1019.
12. Citrate <=> (3S)-Citryl-CoA. Reaction R01322. No gene is listed for this step.
13. (3S)-Citryl-CoA <=> Oxaloacetate + Acetyl-CoA. Reaction R00354. No gene is listed for this step.

[Pentose phosphate pathway (Pentose phosphate cycle) (module M00004, partly present)]
1. beta-D-Glucose 6-phosphate <=> D-Glucono-1,5-lactone 6-phosphate. Reaction R02736 or R10907. No gene is listed for this step.
2. D-Glucono-1,5-lactone 6-phosphate <=> 6-Phospho-D-gluconate. Reaction R02035. No gene is listed for this step.
3. 6-Phospho-D-gluconate <=> D-Ribulose 5-phosphate. Reaction R01528 or R10221. No gene is listed for this step.
4. D-Ribulose 5-phosphate <=> D-Xylulose 5-phosphate. Reaction R01529 (Desde_3301), as in step 4 of module M00007.
5. From the product of step 3: D-Ribulose 5-phosphate <=> D-Ribose 5-phosphate. Reaction R01056 (Desde_4141), as in step 5 of module M00007.
6. D-Ribose 5-phosphate + D-Xylulose 5-phosphate <=> Sedoheptulose 7-phosphate + D-Glyceraldehyde 3-phosphate. Reaction R01641 (Desde_4056, Desde_4057), as in step 3 of module M00007.
7. Sedoheptulose 7-phosphate + D-Glyceraldehyde 3-phosphate <=> D-Erythrose 4-phosphate + D-Fructose 6-phosphate. Reaction R08575 (Desde_4150), as in step 2 of module M00007.
8. D-Erythrose 4-phosphate + D-Xylulose 5-phosphate <=> D-Fructose 6-phosphate + D-Glyceraldehyde 3-phosphate. Reaction R01067 (Desde_4056, Desde_4057), as in step 1 of module M00007.
9. D-Fructose 6-phosphate <=> alpha-D-Glucose 6-phosphate. alpha-D-Glucose 6-phosphate <=> D-Fructose 6-phosphate (R13199, EC 5.3.1.9). Catalysed by glucose-6-phosphate isomerase: Desde_2649.
10. alpha-D-Glucose 6-phosphate <=> beta-D-Glucose 6-phosphate (R02739, EC 5.3.1.9). Catalysed by glucose-6-phosphate isomerase: Desde_2649.

[Assimilatory sulfate reduction, sulfate => H2S (module M00176, partly present)]
1. Sulfate <=> Adenylyl sulfate. ATP + Sulfate <=> Diphosphate + Adenylyl sulfate (R00529, EC 2.7.7.4). Catalysed by bifunctional enzyme CysN/CysC: Desde_3487; sulfate adenylyltransferase subunit 2: Desde_3488.
2. Adenylyl sulfate <=> 3'-Phosphoadenylyl sulfate. ATP + Adenylyl sulfate <=> ADP + 3'-Phosphoadenylyl sulfate (R00509, EC 2.7.1.25). Catalysed by bifunctional enzyme CysN/CysC: Desde_3487.
3. 3'-Phosphoadenylyl sulfate <=> Sulfite. Thioredoxin + 3'-Phosphoadenylyl sulfate <=> Thioredoxin disulfide + Sulfite + Adenosine 3',5'-bisphosphate (R02021, EC 1.8.4.8). Catalysed by phosphoadenosine phosphosulfate reductase: Desde_3489.
4. Sulfite <=> Hydrogen sulfide. Reaction R00858 or R00859. No gene is listed for this step.

[Denitrification, nitrate => nitrogen (module M00529, partly present)]
1. Nitrate <=> Nitrite. Nitrite + Acceptor + H2O <=> Nitrate + Reduced acceptor (R00798, EC 1.7.99.-). Catalysed by nitrate reductase (cytochrome): Desde_1221.
  Alternative to step 1: Nitrate => Nitrite. 2 Ferrocytochrome + Nitrate <=> 2 Ferricytochrome + Nitrite + H2O (R03071, EC 1.9.6.1). Catalysed by nitrate reductase (cytochrome): Desde_1221.
2. Nitrite <=> Nitric oxide. Reaction R00783 or R00785. No gene is listed for this step.
3. Nitric oxide <=> Nitrous oxide. 2 Nitric oxide + 2 Ferrocytochrome c + 2 H+ <=> Nitrous oxide + 2 Ferricytochrome c + H2O (R00294, EC 1.7.2.5). Catalysed by nitric oxide reductase subunit C: Desde_1788; nitric oxide reductase subunit B: Desde_1787.
4. Nitrous oxide <=> Nitrogen. Nitrogen + 2 Ferricytochrome c + H2O <=> Nitrous oxide + 2 Ferrocytochrome c + 2 H+ (R02804, EC 1.7.2.4). Catalysed by nitrous-oxide reductase: Desde_0186.

[Dissimilatory sulfate reduction, sulfate => H2S (module M00596, partly present)]
1. Sulfate <=> Adenylyl sulfate. Reaction R00529 (Desde_3487, Desde_3488), as in step 1 of module M00176.
2. Adenylyl sulfate <=> Sulfite. Reaction R08553. No gene is listed for this step.
3. Sulfite <=> Protein-trisulfide. Protein-trisulfide + NAD+ + 3 H2O <=> Protein dithiol + Sulfite + NADH + H+ (R00861, EC 1.8.1.22). Catalysed by dissimilatory sulfite reductase alpha subunit: Desde_0266; dissimilatory sulfite reductase beta subunit: Desde_0267.
4. Protein-trisulfide <=> Hydrogen sulfide. Hydrogen sulfide + Protein dithiol + 2 p-Benzoquinone <=> Protein-trisulfide + 2 Hydroquinone (R13227, EC 1.8.5.10). Catalysed by [DsrC]-trisulfide reductase subunit M: Desde_0270; [DsrC]-trisulfide reductase subunit K: Desde_0271; [DsrC]-trisulfide reductase subunit O: Desde_0273; [DsrC]-trisulfide reductase subunit P: Desde_0274.

[Further reactions]
  Acetyl-CoA <=> Malonyl-CoA. ATP + Acetyl-CoA + HCO3- <=> ADP + Orthophosphate + Malonyl-CoA (R00742, EC 6.4.1.2). Catalysed by acetyl-CoA carboxylase, biotin carboxylase subunit: Desde_2945; acetyl-CoA carboxylase carboxyl transferase subunit alpha: Desde_1929; acetyl-CoA carboxylase carboxyl transferase subunit beta: Desde_1928.
  Propanoyl-CoA <=> (S)-Methylmalonyl-CoA. ATP + Propanoyl-CoA + HCO3- <=> ADP + Orthophosphate + (S)-Methylmalonyl-CoA (R01859, EC 6.4.1.3). Catalysed by propionyl-CoA carboxylase beta subunit: Desde_0788.
  (R)-Methylmalonyl-CoA <=> Succinyl-CoA (R00833, EC 5.4.99.2). Catalysed by methylmalonyl-CoA mutase, N-terminal domain: Desde_3607; methylmalonyl-CoA mutase, C-terminal domain: Desde_3606.
  4-Hydroxybutyryl-CoA <=> Crotonoyl-CoA. 4-Hydroxybutyryl-CoA <=> Crotonoyl-CoA + H2O (R10782, EC 4.2.1.120). Catalysed by 4-hydroxybutyryl-CoA dehydratase / vinylacetyl-CoA-Delta-isomerase: Desde_1768.
  (S)-3-Hydroxybutanoyl-CoA <=> Acetoacetyl-CoA. (S)-3-Hydroxybutanoyl-CoA + NAD+ <=> Acetoacetyl-CoA + NADH + H+ (R01975, EC 1.1.1.35). Catalysed by 3-hydroxyacyl-CoA dehydrogenase: Desde_3891.
  Acetoacetyl-CoA <=> Acetyl-CoA. 2 Acetyl-CoA <=> CoA + Acetoacetyl-CoA (R00238, EC 2.3.1.16, 2.3.1.9). Catalysed by acetyl-CoA C-acetyltransferase: Desde_0524, Desde_0528, Desde_2308, Desde_2981, Desde_3604; acetyl-CoA acyltransferase: Desde_3890.
  2-Hydroxymuconate <=> gamma-Oxalocrotonate (R03966, EC 5.3.2.6). Catalysed by 4-oxalocrotonate tautomerase: Desde_1267, Desde_1723.
  Acetaldehyde <=> Acetyl-CoA. Acetaldehyde + CoA + NAD+ <=> Acetyl-CoA + NADH + H+ (R00228, EC 1.2.1.10). Catalysed by acetaldehyde dehydrogenase (acetylating): Desde_0354, Desde_4185, Desde_4198.
  2-Hydroxy-5-methyl-cis,cis-muconate <=> 2-Oxo-5-methyl-cis-muconate (R05389, EC 5.3.2.6). Catalysed by 4-oxalocrotonate tautomerase: Desde_1267, Desde_1723.
  Oxaloacetate + Acetyl-CoA <=> Citrate. Citrate + CoA <=> Acetyl-CoA + H2O + Oxaloacetate (R00351, EC 2.3.3.5). Catalysed by 2-methylcitrate synthase: Desde_0759.
  Isocitrate <=> Oxalosuccinate. Isocitrate + NADP+ <=> Oxalosuccinate + NADPH + H+ (R01899, EC 1.1.1.42). Catalysed by isocitrate dehydrogenase: Desde_1423.
  Oxalosuccinate <=> 2-Oxoglutarate. Oxalosuccinate <=> 2-Oxoglutarate + CO2 (R00268, EC 1.1.1.42). Catalysed by isocitrate dehydrogenase: Desde_1423.
  2-Oxoglutarate <=> L-Glutamate. L-Glutamate + NADP+ + H2O <=> 2-Oxoglutarate + Ammonia + NADPH + H+ (R00248, EC 1.4.1.13, 1.4.1.4). Catalysed by glutamate dehydrogenase (NADP+): Desde_4166; glutamate synthase (NADPH) large chain: Desde_0815; glutamate synthase (NADPH) small chain: Desde_0816, Desde_2602, Desde_2939, Desde_3920.
  L-Glutamate <=> L-threo-3-Methylaspartate. L-threo-3-Methylaspartate <=> L-Glutamate (R00262, EC 5.4.99.1). Catalysed by methylaspartate mutase sigma subunit: Desde_3782; methylaspartate mutase epsilon subunit: Desde_3780.
  L-threo-3-Methylaspartate <=> Mesaconate. L-threo-3-Methylaspartate <=> Mesaconate + Ammonia (R03696, EC 4.3.1.2). Catalysed by methylaspartate ammonia-lyase: Desde_3779.
  L-Lysine <=> D-Lysine (R00460, EC 5.1.1.10). Catalysed by amino-acid racemase: Desde_1185.
  Glycine <=> L-Serine. 5,10-Methylenetetrahydrofolate + Glycine + H2O <=> Tetrahydrofolate + L-Serine (R00945, EC 2.1.2.1). Catalysed by glycine hydroxymethyltransferase: Desde_4139.
  L-Serine <=> Hydroxypyruvate. L-Serine + Glyoxylate <=> Hydroxypyruvate + Glycine (R00588, EC 2.6.1.45). Catalysed by alanine-glyoxylate transaminase / serine-glyoxylate transaminase / serine-pyruvate transaminase: Desde_4163.
  Hydroxypyruvate <=> D-Glycerate. D-Glycerate + NAD+ <=> Hydroxypyruvate + NADH + H+ (R01388, EC 1.1.1.26). Catalysed by glyoxylate reductase: Desde_2277.
  D-Glycerate <=> 2-Phospho-D-glycerate. D-Glycerate + ATP <=> 2-Phospho-D-glycerate + ADP (R08572, EC 2.7.1.165). Catalysed by glycerate 2-kinase: Desde_2757.
  2-Phospho-D-glycerate <=> Phosphoenolpyruvate. 2-Phospho-D-glycerate <=> Phosphoenolpyruvate + H2O (R00658, EC 4.2.1.11). Catalysed by enolase 1/2/3: Desde_4030.
  2-(1,2-Epoxy-1,2-dihydrophenyl)acetyl-CoA <=> 2-Oxepin-2(3H)-ylideneacetyl-CoA (R09837, EC 5.3.3.18). Catalysed by 2-(1,2-epoxy-1,2-dihydrophenyl)acetyl-CoA isomerase: Desde_0934.
  3-Oxo-5,6-dehydrosuberyl-CoA <=> 5-Carboxy-2-pentenoyl-CoA. 3-Oxo-5,6-dehydrosuberyl-CoA + CoA <=> 5-Carboxy-2-pentenoyl-CoA + Acetyl-CoA (R09839, EC 2.3.1.223). Catalysed by 2-(1,2-epoxy-1,2-dihydrophenyl)acetyl-CoA isomerase: Desde_0934.
  (3S)-3-Hydroxyadipyl-CoA <=> 3-Oxoadipyl-CoA. (3S)-3-Hydroxyadipyl-CoA + NAD+ <=> 3-Oxoadipyl-CoA + NADH + H+ (R06941, EC 1.1.1.157). Catalysed by 3-hydroxybutyryl-CoA dehydrogenase: Desde_0805, Desde_1770, Desde_2315, Desde_3605.
  3-Oxoadipyl-CoA <=> Succinyl-CoA. Succinyl-CoA + Acetyl-CoA <=> CoA + 3-Oxoadipyl-CoA (R00829, EC 2.3.1.16). Catalysed by acetyl-CoA acyltransferase: Desde_3890.
  CO2 <=> Formylmethanofuran. Formylmethanofuran + 2 Oxidized ferredoxin + H2O <=> Methanofuran + 2 Reduced ferredoxin + CO2 + 2 H+ (R03015, EC 1.2.7.12). Catalysed by formylmethanofuran dehydrogenase subunit E: Desde_0343.
  Coenzyme M 7-mercaptoheptanoylthreonine-phosphate heterodisulfide <=> Coenzyme B + Coenzyme M. Coenzyme M 7-mercaptoheptanoylthreonine-phosphate heterodisulfide + Dihydromethanophenazine <=> Coenzyme B + Coenzyme M + Methanophenazine (R04540, EC 1.8.98.1). Catalysed by heterodisulfide reductase subunit D: Desde_0778.
  Coenzyme M 7-mercaptoheptanoylthreonine-phosphate heterodisulfide <=> Coenzyme B + Coenzyme M. Coenzyme B + Coenzyme M + 2 Reduced ferredoxin + 2 CO2 + 2 H+ <=> Coenzyme M 7-mercaptoheptanoylthreonine-phosphate heterodisulfide + 2 Oxidized ferredoxin + 2 Formate (R11944, EC 1.8.98.6). Catalysed by formate dehydrogenase (coenzyme F420) alpha subunit: Desde_2607.
  Acetate <=> Acetyl-CoA. ATP + Acetate + CoA <=> AMP + Diphosphate + Acetyl-CoA (R00235, EC 6.2.1.1). Catalysed by acetyl-CoA synthetase: Desde_0462.
  Acetyl-CoA <=> 5-Methyl-5,6,7,8-tetrahydromethanopterin. Acetyl-CoA + 5,6,7,8-Tetrahydromethanopterin <=> CoA + 5-Methyl-5,6,7,8-tetrahydromethanopterin + CO (R09096). Catalysed by acetyl-CoA decarbonylase/synthase, CODH/ACS complex subunit delta: Desde_2251; acetyl-CoA decarbonylase/synthase, CODH/ACS complex subunit gamma: Desde_2254.
  Maleic acid <=> Fumarate (R01087, EC 5.2.1.1). Catalysed by maleate isomerase: Desde_0317.
  D-Glyceraldehyde <=> D-Glycerate. D-Glyceraldehyde + H2O + Oxidized ferredoxin <=> D-Glycerate + H+ + Reduced ferredoxin (R08571, EC 1.2.7.5). Catalysed by aldehyde:ferredoxin oxidoreductase: Desde_1196.
  L-Aspartate <=> 4-Phospho-L-aspartate. ATP + L-Aspartate <=> ADP + 4-Phospho-L-aspartate (R00480, EC 2.7.2.4). Catalysed by aspartate kinase: Desde_2711, Desde_3066.
  4-Phospho-L-aspartate <=> L-Aspartate 4-semialdehyde. L-Aspartate 4-semialdehyde + Orthophosphate + NADP+ <=> 4-Phospho-L-aspartate + NADPH + H+ (R02291, EC 1.2.1.11). Catalysed by aspartate-semialdehyde dehydrogenase: Desde_3067.
  Dimethylamine <=> 2-(Methylthio)ethanesulfonate. Dimethylamine + Coenzyme M <=> 2-(Methylthio)ethanesulfonate + Methylamine (R09999, EC 2.1.1.247, 2.1.1.249). Catalysed by dimethylamine corrinoid protein: Desde_2048.
  Trimethylamine <=> 2-(Methylthio)ethanesulfonate. Trimethylamine + Coenzyme M <=> 2-(Methylthio)ethanesulfonate + Dimethylamine (R09124, EC 2.1.1.247, 2.1.1.250). Catalysed by trimethylamine corrinoid protein: Desde_3694.
  D-Altronate <=> 2-Dehydro-3-deoxy-D-gluconate. D-Altronate <=> 2-Dehydro-3-deoxy-D-gluconate + H2O (R01540, EC 4.2.1.7). Catalysed by altronate dehydratase small subunit: Desde_2737; altronate dehydratase large subunit: Desde_2738.
  D-Fructose 6-phosphate <=> D-Fructose 1,6-bisphosphate. ATP + D-Fructose 6-phosphate <=> ADP + D-Fructose 1,6-bisphosphate (R00756, EC 2.7.1.11). Catalysed by 6-phosphofructokinase 1: Desde_2462; ATP-dependent phosphofructokinase / diphosphate-dependent phosphofructokinase: Desde_2015.
  Oxaloacetate <=> Phosphoenolpyruvate. ATP + Oxaloacetate <=> ADP + Phosphoenolpyruvate + CO2 (R00341, EC 4.1.1.49). Catalysed by phosphoenolpyruvate carboxykinase (ATP): Desde_1020.
  CO <=> Acetyl-CoA. Acetyl-CoA + Tetrahydrosarcinapterin <=> CoA + 5-Methyl-H4SPT + CO (R10219). Catalysed by acetyl-CoA decarbonylase/synthase, CODH/ACS complex subunit delta: Desde_2251; acetyl-CoA decarbonylase/synthase, CODH/ACS complex subunit gamma: Desde_2254.
  Nitrite <=> Ammonia. Ammonia + 2 H2O + 6 Ferricytochrome c <=> Nitrite + 6 Ferrocytochrome c + 6 H+ (R05712, EC 1.7.2.2). Catalysed by nitrite reductase (cytochrome c-552): Desde_3046, Desde_3613; cytochrome c nitrite reductase small subunit: Desde_3045, Desde_3614.
